2023-04-19_First_EC_model (eljungqvist/eciGEL): Metabolism of xenobiotics by cytochrome P450
Organism: an organism or community that the file does not name
4 reactions and 2 genes.
The model file names no subsystems; reactions are grouped by the subsystem or pathway that their identifiers have in BiGG, VMH, KEGG or MetaCyc, so a group may be only a fragment of its pathway.

reaction | equation | compartment | EC | gene rule | PMID
Chloral:NAD(P)+ oxidoreductase | NAD+ + Chloral hydrate -> NADH + 2 H+ + Trichloroacetate | cytosol | 1.2.1.5 | G_IB49_05715 | -
Chloral:NAD(P)+ oxidoreductase (reversible) | NADH + 2 H+ + Trichloroacetate -> NAD+ + Chloral hydrate | cytosol | 1.2.1.5 | G_IB49_05715 | -
trichloroethanol:NAD+ oxidoreductase | NADH + H+ + Chloral hydrate -> H2O + NAD+ + Trichloroethanol | cytosol | 1.1.1.1 | G_IB49_13935 | -
trichloroethanol:NAD+ oxidoreductase (reversible) | H2O + NAD+ + Trichloroethanol -> NADH + H+ + Chloral hydrate | cytosol | 1.1.1.1 | G_IB49_13935 | -